Path2Models BMID000000140452: Reactions with no subsystem (part 5 of 6)
Organism: Salmonella agona (strain SL483)
889 reactions and 580 genes.

581. MNXR22552_i, EC 1.1.1.-
   NADH(2-) + CO(2) + D-ribulose 5-phosphate(2-) ⇌ 6-phosphonatooxy-D-gluconate + NAD(+)  (intracellular)

582. 4-(phosphonooxy)threonine:NAD oxidoreductase (MNXR16307_i), EC 1.1.1.262
   NADH(2-) + 3-ammonio-2-oxopropyl phosphate(1-) + CO(2) ⇌ 4-(phosphonooxy)-L-threonine + NAD(+)  (intracellular)
   Genes: MetaCyc_GH9O_115_MONOMER or MetaCyc_GH9O_201_MONOMER

583. MNXR61444_i, EC 1.1.1.211, 1.1.1.35
   H(+) + NADH(2-) + 3-oxo-fatty acyl-CoA(4-) ⇌ a (3S)-3-hydroxyacyl-CoA + NAD(+)  (intracellular)
   Genes: MetaCyc_GH9O_4929_MONOMER

584. MNXR20333_i, EC 4.2.1.17, 4.2.1.74
   H2O + a trans-2-enoyl-CoA ⇌ a (3S)-3-hydroxyacyl-CoA  (intracellular)
   Genes: MetaCyc_GH9O_577_MONOMER

585. MNXR20609_i, EC 5.1.2.3
   a (3R)-3-hydroxyacyl-CoA ⇌ a (3S)-3-hydroxyacyl-CoA  (intracellular)
   Genes: MetaCyc_GH9O_4929_MONOMER

586. MNXR22918_i, EC 1.8.1.4
   H(+) + NADH(2-) + an [apo BCAA dehydrogenase E2 protein] N6-lipoyl-L-lysine ⇌ an [apo BCAA dehydrogenase E2 protein] N6-dihydrolipoyl-L-lysine + NAD(+)  (intracellular)
   Genes: MetaCyc_GH9O_191_MONOMER

587. MNXR61473_i, EC 1.8.1.4
   H(+) + NADH(2-) + a [lipoyl-carrier protein] N6-lipoyl-L-lysine ⇌ a [lipoyl-carrier protein] N6-dihydrolipoyl-L-lysine + NAD(+)  (intracellular)
   Genes: MetaCyc_GH9O_191_MONOMER

588. RXN-13872
   NAD(+) ⇌ cyclic ADP-ribose: C15H20N5O13P2 + nicotinamide  (intracellular)

589. RXN-13873
   cyclic ADP-ribose: C15H20N5O13P2 + H2O ⇌ ADP-D-ribose + H(+)  (intracellular)

590. Dihydrolipoamide:NAD+ oxidoreductase (MNXR55548_i), EC 1.8.1.4
   H(+) + NADH(2-) + lipoamide ⇌ (R)-dihydrolipoamide + NAD(+)  (intracellular)
   Genes: MetaCyc_GH9O_191_MONOMER

591. MNXR22345_i, EC 1.1.1.35
   H(+) + NADH(2-) + 3-[(3aS,4S,5R,7aS)-5-hydroxy-7a-methyl-1-oxo-octahydro-1H-inden-4-yl]-3-oxopropanoyl-CoA ⇌ NAD(+) + 3-[(3aS,4S,5R,7aS)-5-hydroxy-7a-methyl-1-oxo-octahydro-1H-inden-4-yl]-3-hydroxypropanoyl-CoA  (intracellular)

592. MNXR22344_i, EC 4.2.1.-
   H2O + (2E)-3-[(3aS,4S,5R,7aS)-5-hydroxy-7a-methyl-1-oxo-octahydro-1H-inden-4-yl]prop-2-enoyl-CoA ⇌ 3-[(3aS,4S,5R,7aS)-5-hydroxy-7a-methyl-1-oxo-octahydro-1H-inden-4-yl]-3-hydroxypropanoyl-CoA  (intracellular)

593. acetyl-CoA:acetoin O-acetyltransferase (MNXR9077_i), EC 2.3.1.190
   H(+) + NADH(2-) + acetyl-CoA(4-) + acetaldehyde ⇌ CoA + acetoin + NAD(+)  (intracellular)
   Genes: MetaCyc_GH9O_845_MONOMER

594. MNXR24085_i, EC 1.14.13.1
   2 H(+) + NADH(2-) + 5-chlorosalicylate + dioxygen ⇌ CO(2) + H2O + 4-chlorocatechol + NAD(+)  (intracellular)
   Genes: MetaCyc_GH9O_839_MONOMER

595. MNXR24084_i, EC 1.14.13.1
   2 H(+) + NADH(2-) + 4-chlorosalicylate + dioxygen ⇌ CO(2) + H2O + 4-chlorocatechol + NAD(+)  (intracellular)
   Genes: MetaCyc_GH9O_839_MONOMER

596. MNXR37884_i, EC 2.3.1.41
   CO(2) + a 3-oxo-myristoyl-[acp] + holo-[acyl-carrier protein] ⇌ a dodecanoyl-[acp] + a malonyl-[acp]  (intracellular)

597. MNXR37883_i, EC 2.3.1.41
   CO(2) + a 3-oxo-dodecanoyl-[acp] + holo-[acyl-carrier protein] ⇌ a decanoyl-[acp] + a malonyl-[acp]  (intracellular)

598. MNXR37881_i, EC 2.3.1.41
   CO(2) + a 3-oxo-octanoyl-[acp] + holo-[acyl-carrier protein] ⇌ a malonyl-[acp] + a hexanoyl-[acp]  (intracellular)

599. MNXR37315_i, EC 2.3.1.41
   a 3-oxo-cis-Δ7-tetradecenoyl-[acp] + CO(2) + holo-[acyl-carrier protein] ⇌ a cis-Δ5-dodecenoyl-[acp] + a malonyl-[acp]  (intracellular)

600. MNXR24132_i, EC 1.3.1.10
   H(+) + a trans-Δ3-cis-Δ5-dodecenoyl-[acp] + NADPH ⇌ a cis-Δ5-dodecenoyl-[acp] + NADP(+)  (intracellular)

601. MNXR32099_i, EC 1.3.1.54
   H(+) + NADPH + precorrin-6A ⇌ NADP(+) + precorrin-6B  (intracellular)
   Genes: MetaCyc_GH9O_1077_MONOMER

602. nitric oxide, NADPH2:oxygen oxidoreductase (MNXR3850_i), EC 1.14.12.17
   H(+) + 2 nitrate + NADP(+) ⇌ 2 nitric oxide + 2 dioxygen + NADPH  (intracellular)
   Genes: MetaCyc_GH9O_371_MONOMER

603. MNXR22275_i, EC 1.7.9.-
   H2O + 2 an oxidized pseudoazurin + dinitrogen oxide ⇌ 2 H(+) + a reduced pseudoazurin + 2 nitric oxide  (intracellular)
   Genes: MetaCyc_GH9O_3524_MONOMER

604. MNXR62050_i, EC 1.7.2.5
   H2O + 2 ferricytochrome c + dinitrogen oxide ⇌ 2 H(+) + 2 a reduced c-type cytochrome + 2 nitric oxide  (intracellular)
   Genes: MetaCyc_GH9O_3523_MONOMER or MetaCyc_GH9O_3524_MONOMER

605. MNXR61999_i, EC 1.1.2.3
   (S)-lactate + 2 ferricytochrome c ⇌ 2 a reduced c-type cytochrome + pyruvate  (intracellular)
   Genes: MetaCyc_GH9O_4579_MONOMER

606. MNXR63083_i, EC 1.7.2.-
   3 H(+) + a reduced c-type cytochrome + nitric oxide ⇌ ferricytochrome c + hydroxylamine  (intracellular)

607. MNXR61914_i, EC 1.9.3.1
   2 H2O + 4 ferricytochrome c ⇌ 4 a reduced c-type cytochrome + dioxygen  (intracellular)

608. MNXR62554_i, EC 1.7.2.4
   H2O + 2 ferricytochrome c + dinitrogen ⇌ 2 H(+) + 2 a reduced c-type cytochrome + dinitrogen oxide  (intracellular)

609. MNXR61471_i, EC 1.7.2.2
   7 H(+) + nitrite + 6 a reduced c-type cytochrome ⇌ NH4(+) + 2 H2O + 6 ferricytochrome c  (intracellular)
   Genes: MetaCyc_GH9O_4314_MONOMER

610. MNXR62051_i, EC 1.7.2.1
   H2O + nitric oxide + ferricytochrome c ⇌ 2 H(+) + nitrite + a reduced c-type cytochrome  (intracellular)
   Genes: MetaCyc_GH9O_4314_MONOMER

611. MNXR62049_i, EC 1.9.6.1
   nitrite + ferricytochrome ⇌ nitrate + ferrocytochrome  (intracellular)
   Genes: MetaCyc_GH9O_731_MONOMER

612. MNXR24220_i, EC 1.7.2.2
   7 H(+) + nitrite + 6 a reduced cytochrome c552 ⇌ 6 an oxidized cytochrome c552 + NH4(+) + 2 H2O  (intracellular)
   Genes: MetaCyc_GH9O_4314_MONOMER or MetaCyc_GH9O_5266_MONOMER

613. MNXR24226_i
   H(+) + NH4(+) ⇌ NH4(+)  (intracellular)

614. MNXR21397_i, EC 6.3.1.-
   H(+) + diphosphate(3-) + N-acetylmuramoyl-L-alanyl-D-isoglutaminyl-N-(β-D-asparaginyl)-L-lysyl-D-alanyl-D-alanine-diphosphoundecaprenyl-N-acetylglucosamine + AMP ⇌ N-acetylmuramoyl-L-alanyl-D-isoglutaminyl-N-(β-D-asparatyl)-L-lysyl-D-alanyl-D-alanine-diphosphoundecaprenyl-N-acetylglucosamine + NH4(+) + ATP  (intracellular)
   Genes: MetaCyc_GH9O_4811_MONOMER

615. MNXR57681_i, EC 3.5.1.-, 3.5.1.19
   pyrazinecarboxamide + H2O ⇌ pyrazine-2-carboxylate + NH4(+)  (intracellular)
   Genes: MetaCyc_GH9O_2048_MONOMER

616. MNXR37222_i, EC 2.5.1.61
   4 H(+) + H2O + 4 porphobilinogen(1-) ⇌ 4 H(+) + 4 NH4(+) + hydroxymethylbilane  (intracellular)
   Genes: MetaCyc_GH9O_4876_MONOMER

617. MNXR32575_i, EC 4.2.1.75
   H2O + uroporphyrinogen III(8-) ⇌ hydroxymethylbilane  (intracellular)
   Genes: MetaCyc_GH9O_4875_MONOMER

618. MNXR24109_i, EC 3.5.4.-
   H2O + [tRNAArg2]-adenosine34 ⇌ NH4(+) + [tRNAArg2]-inosine34  (intracellular)
   Genes: MetaCyc_GH9O_356_MONOMER

619. MNXR63351_i
   2 H(+) + H2O + dioxygen + 4-Imidazolone-5-propanoate ⇌ NH4(+) + formate + 4-oxoglutaramate  (intracellular)

620. MNXR37985_i
   H2O + 4-deoxy-4-formamido-α-L-arabinopyranosyl ditrans,octacis-undecaprenyl phosphate ⇌ 4-amino-4-deoxy-alpha-L-arabinopyranosyl ditrans,octacis-undecaprenyl phosphate + formate  (intracellular)

621. MNXR63857_i, EC 2.4.2.43
   2 4-amino-4-deoxy-alpha-L-arabinopyranosyl ditrans,octacis-undecaprenyl phosphate + Kdo2-lipid A(6-) ⇌ (beta-L-Ara4N)2-(KDO)2-lipid A(2-) + 2 ditrans,octacis-undecaprenyl phosphate  (intracellular)
   Genes: MetaCyc_GH9O_678_MONOMER

622. MNXR63867_i, EC 2.7.8.30
   UDP + 4-deoxy-4-formamido-α-L-arabinopyranosyl ditrans,octacis-undecaprenyl phosphate ⇌ UDP-4-deoxy-4-formamido-beta-L-arabinose + ditrans,octacis-undecaprenyl phosphate  (intracellular)
   Genes: MetaCyc_GH9O_681_MONOMER

623. glycinamide ribonucleotide transformylase (MNXR2552_i), EC 2.1.2.-
   H(+) + N(2)-formyl-N(1)-(5-phospho-D-ribosyl)glycinamide(2-) + ADP + phosphate ⇌ ATP + formate + N(1)-(5-phospho-D-ribosyl)glycinamide(1-)  (intracellular)
   Genes: MetaCyc_GH9O_442_MONOMER or MetaCyc_GH9O_1284_MONOMER

624. MNXR22864_i
   H2O + formyl-isoglutamine ⇌ formate + L-isoglutamine  (intracellular)

625. MNXR62898_i, EC 4.1.99.-
   H2O + octadecanal ⇌ H(+) + heptadecane + formate  (intracellular)

626. Octadecanal alkane-lyase (MNXR8543_i), EC 4.1.99.5
   H2O + heptadecane + formate + 2 NADP(+) ⇌ H(+) + octadecanal + dioxygen + 2 NADPH  (intracellular)

627. MNXR62451_i, EC 1.2.1.80
   H(+) + NADPH + a stearoyl-[acp] ⇌ octadecanal + NADP(+) + holo-[acyl-carrier protein]  (intracellular)

628. MNXR62885_i, EC 6.2.1.20
   diphosphate(3-) + AMP + a palmitoyl-[acp] ⇌ palmitate + ATP + holo-[acyl-carrier protein]  (intracellular)

629. RXN3O-1803
   a palmitoyl-[acp] + a malonyl-[acp] ⇌ a 3-oxo-stearoyl-[acp] + CO(2) + holo-[acyl-carrier protein]  (intracellular)

630. MNXR62886_i, EC 6.2.1.20
   stearate + ATP + holo-[acyl-carrier protein] ⇌ diphosphate(3-) + AMP + a stearoyl-[acp]  (intracellular)

631. MNXR24126_i
   diphosphate(3-) + AMP + a tRNA 2-thiouridine34 + a [TusE sulfur carrier protein]-L-cysteine ⇌ a tRNA uridine34 + a [TusE sulfur carrier protein]-S-sulfanylcysteine + ATP  (intracellular)
   Genes: MetaCyc_GH9O_2277_MONOMER

632. MNXR54932_i, EC 6.2.1.20
   ATP + laurate + holo-[acyl-carrier protein] ⇌ diphosphate(3-) + AMP + a dodecanoyl-[acp]  (intracellular)
   Genes: MetaCyc_GH9O_3736_MONOMER

633. MNXR63196_i, EC 6.3.4.19
   2 H(+) + diphosphate(3-) + AMP + a [tRNAIle2]-2-lysidine34 ⇌ a [tRNAIle2]-cytidine34 + ATP + L-lysinium(1+)  (intracellular)
   Genes: MetaCyc_GH9O_300_MONOMER

634. MNXR62640_i, EC 2.5.1.3
   2 H(+) + 2-Methyl-4-amino-5-hydroxymethylpyrimidine diphosphate + 2-(2-carboxy-4-methylthiazol-5-yl)ethyl phosphate ⇌ diphosphate(3-) + CO(2) + thiamine(1+) monophosphate(2-)  (intracellular)
   Genes: MetaCyc_GH9O_5142_MONOMER

635. MNXR24053_i
   CO(2) + Cl(-) + protoanemonin ⇌ (2-chloro-5-oxo-2,5-dihydro-2-furyl)acetate  (intracellular)

636. MNXR13050_i
   H2O + (2-chloro-5-oxo-2,5-dihydro-2-furyl)acetate ⇌ 2 H(+) + Cl(-) + maleylacetate  (intracellular)

637. MNXR61974_i, EC 2.5.1.18
   H(+) + 2,4-dinitrophenyl-S-glutathione + Cl(-) ⇌ 1-chloro-2,4-dinitrobenzene + glutathione  (intracellular)
   Genes: MetaCyc_GH9O_3912_MONOMER or MetaCyc_GH9O_4566_MONOMER

638. MNXR62674_i, EC 1.8.4.9
   3 H(+) + selenous acid + AMP + glutathione disulfide(2-) ⇌ 2 H(+) + adenosine 5'-phosphoselenate + 2 glutathione  (intracellular)

639. MNXR23095_i
   glutathione + intracellular S0 ⇌ S-sulfanylglutathionate(1-)  (intracellular)

640. MNXR37333_i
   2 H(+) + 2 S-sulfanylglutathionate(1-) ⇌ bisorganyltrisulfane + hydrogen sulfide  (intracellular)

641. MNXR20655_i, EC 1.8.4.-
   2 glutathione + an oxidized glutaredoxin ⇌ glutathione disulfide(2-) + a reduced glutaredoxin  (intracellular)

642. MNXR24028_i, EC 1.20.4.1
   H2O + arsenite(1-) + an oxidized glutaredoxin ⇌ a reduced glutaredoxin + arsenate(2-)  (intracellular)
   Genes: MetaCyc_GH9O_5408_MONOMER

643. MNXR37677_i, EC 2.4.2.1
   purine ribonucleoside + arsenate(2-) ⇌ ribose-1-arsenate + purine nucleobase  (intracellular)
   Genes: MetaCyc_GH9O_532_MONOMER or MetaCyc_GH9O_5740_MONOMER

644. RXN-14029
   a purine 2'-deoxyribonucleoside: + phosphate ⇌ purine nucleobase + 2-deoxy-alpha-D-ribose 1-phosphate(2-)  (intracellular)
   Genes: MetaCyc_GH9O_532_MONOMER or MetaCyc_GH9O_5740_MONOMER

645. MNXR37237_i, EC 2.4.2.1
   purine ribonucleoside + phosphate ⇌ alpha-D-ribose 1-phosphate(2-) + purine nucleobase  (intracellular)
   Genes: MetaCyc_GH9O_532_MONOMER or MetaCyc_GH9O_5740_MONOMER

646. R03758 (MNXR731_i), EC 1.1.1.103
   2 H(+) + L-2-amino-3-oxobutanoate ⇌ ammonioacetone + CO(2)  (intracellular)

647. MNXR24112_i, EC 1.2.4.1
   H(+) + pyruvate + a [pyruvate dehydrogenase E2 protein] N6-lipoyl-L-lysine ⇌ CO(2) + a [pyruvate dehydrogenase E2 protein] N6-S-acetyldihydrolipoyl-L-lysine  (intracellular)
   Genes: MetaCyc_GH9O_188_MONOMER or MetaCyc_GH9O_2586_MONOMER

648. MNXR62612_i
   Thiamine diphosphate + a [pyruvate dehydrogenase E2 protein] N6-S-acetyldihydrolipoyl-L-lysine ⇌ a [pyruvate dehydrogenase E2 protein] N6-lipoyl-L-lysine + 2-Hydroxyethyl-ThPP  (intracellular)
   Genes: MetaCyc_GH9O_188_MONOMER or MetaCyc_GH9O_2586_MONOMER

649. 2-Acetolactate pyruvate-lyase (carboxylating) (MNXR56370_i), EC 2.2.1.6
   pyruvate + 2-Hydroxyethyl-ThPP ⇌ H(+) + 2-acetyllactate + Thiamine diphosphate  (intracellular)
   Genes: SeAg_B0132 or SeAg_B0133 or SeAg_B4021 or SeAg_B4022 or SeAg_B4126 or SeAg_B4127

650. MNXR57101_i, EC 2.7.6.2
   H(+) + AMP + Thiamine diphosphate ⇌ ATP + thiamine(1+)  (intracellular)

651. MNXR5103_i, EC 2.7.1.89
   H(+) + thiamine(1+) monophosphate(2-) + ADP ⇌ ATP + thiamine(1+)  (intracellular)
   Genes: MetaCyc_GH9O_2311_MONOMER

652. MNXR5047_i, EC 3.1.3.2
   H2O + thiamine(1+) monophosphate(2-) ⇌ thiamine(1+) + phosphate  (intracellular)
   Genes: MetaCyc_GH9O_5223_MONOMER

653. MNXR9219_i, EC 2.1.1.196
   2 H(+) + S-adenosyl-L-methionine + cobalt-precorrin-7 ⇌ CO(2) + S-adenosyl-L-homocysteine + cobalt-precorrin-8x  (intracellular)
   Genes: MetaCyc_GH9O_1072_MONOMER

654. MNXR37818_i
   cobalt-precorrin-8x ⇌ cobyrinate  (intracellular)
   Genes: MetaCyc_GH9O_1070_MONOMER

655. MNXR17541_i, EC 2.1.1.-
   H(+) + S-adenosyl-L-homocysteine + cobalt-precorrin-7 ⇌ S-adenosyl-L-methionine + cobalt-precorrin-6B  (intracellular)
   Genes: MetaCyc_GH9O_1072_MONOMER

656. MNXR1262_i
   H(+) + cobalt-precorrin-6A + NADPH ⇌ cobalt-precorrin-6B + NADP(+)  (intracellular)
   Genes: MetaCyc_GH9O_1077_MONOMER

657. 5,6,7,8-tetrahydropteridine:NADP+ oxidoreductase (MNXR7654_i), EC 1.5.1.34
   H(+) + 6,7-dihydropteridine + NADPH ⇌ 5,6,7,8-tetrahydropteridine + NADP(+)  (intracellular)
   Genes: MetaCyc_GH9O_2979_MONOMER

658. MNXR22677_i
   H(+) + N-acetyl-L-2-aminoadipate 6-phosphate + NADPH ⇌ N-acetyl-L-2-aminoadipate semialdehyde + NADP(+) + phosphate  (intracellular)
   Genes: MetaCyc_GH9O_5096_MONOMER

659. MNXR37817_i, EC 2.1.1.133
   S-adenosyl-L-homocysteine + cobalt-precorrin-5A ⇌ S-adenosyl-L-methionine + cobalt-precorrin-4  (intracellular)
   Genes: MetaCyc_GH9O_1074_MONOMER

660. MNXR37816_i, EC 2.1.1.131
   H(+) + S-adenosyl-L-methionine + cobalt-precorrin-3 ⇌ S-adenosyl-L-homocysteine + cobalt-precorrin-4  (intracellular)
   Genes: MetaCyc_GH9O_1076_MONOMER

661. MNXR37815_i, EC 2.1.1.151
   H(+) + S-adenosyl-L-homocysteine + cobalt-precorrin-3 ⇌ S-adenosyl-L-methionine + cobalt-precorrin-2  (intracellular)
   Genes: MetaCyc_GH9O_1079_MONOMER

662. MNXR36765_i, EC 2.1.1.131
   2 H(+) + precorrin-4(8-) + S-adenosyl-L-homocysteine ⇌ S-adenosyl-L-methionine + precorrin-3B  (intracellular)
   Genes: MetaCyc_GH9O_1076_MONOMER

663. MNXR9218_i, EC 2.1.1.195
   2 H(+) + S-adenosyl-L-homocysteine + cobalt-precorrin-6A ⇌ S-adenosyl-L-methionine + cobalt-precorrin-5B  (intracellular)
   Genes: MetaCyc_GH9O_1071_MONOMER

664. MNXR9226_i, EC 3.7.1.12
   H2O + cobalt-precorrin-5A ⇌ H(+) + cobalt-precorrin-5B + acetaldehyde  (intracellular)
   Genes: MetaCyc_GH9O_1075_MONOMER

665. fluoroacetaldehyde:L-threonine aldehydetransferase (MNXR8202_i), EC 2.2.1.8
   4-fluoro-L-threonine zwitterion + acetaldehyde ⇌ L-threonine zwitterion + fluoroacetaldehyde  (intracellular)

666. MNXR63891_i, EC 4.1.2.5
   2-amino-3-hydroxybutanoic acid ⇌ glycine + acetaldehyde  (intracellular)
   Genes: MetaCyc_GH9O_373_MONOMER

667. MNXR22261_i, EC 1.4.3.19
   H(+) + 2-iminoacetate + hydrogen peroxide ⇌ glycine + dioxygen  (intracellular)

668. MNXR3652_i, EC 1.5.3.2
   H2O + N(alpha)-methyl-L-tryptophan zwitterion + dioxygen ⇌ hydrogen peroxide + formaldehyde + L-tryptophan zwitterion  (intracellular)
   Genes: MetaCyc_GH9O_2367_MONOMER

669. methanol:hydrogen-peroxide oxidoreductase (MNXR4427_i), EC 1.11.1.21, 1.11.1.6, 1.11.1.7
   2 H2O + formaldehyde ⇌ methanol + hydrogen peroxide  (intracellular)
   Genes: SeAg_B1853 or SeAg_B4354

670. MNXR37225_i, EC 3.1.1.11
   H2O + a pectin ⇌ methanol + a pectate  (intracellular)
   Genes: MetaCyc_GH9O_2730_MONOMER

671. MNXR22497_i, EC 3.1.1.11
   methanol + a homogalacturonan ⇌ methylesterified 1,4-α-D-galacturonosyl + H2O  (intracellular)
   Genes: MetaCyc_GH9O_2730_MONOMER

672. R09093 (MNXR18591_i)
   (6R)-5,10-methylenetetrahydrofolate + H2O ⇌ formaldehyde + (6S)-5,6,7,8-tetrahydrofolate  (intracellular)

673. L-phenylalanine,tetrahydrobiopterin:oxygen oxidoreductase(4-hydroxylating) (MNXR4244_i), EC 1.14.16.1
   5,6,7,8-tetrahydrobiopterin + dioxygen + L-phenylalanine ⇌ 4a-hydroxytetrahydrobiopterin + L-tyrosine zwitterion  (intracellular)

674. MNXR57578_i, EC 4.1.99.19
   2 H(+) + 2-iminoacetate + 5'-deoxyadenosine + L-methionine zwitterion + 4-methylphenol + an oxidized electron acceptor ⇌ S-adenosyl-L-methionine + AH2 + L-tyrosine zwitterion  (intracellular)
   Genes: MetaCyc_GH9O_5138_MONOMER

675. MNXR24277_i
   S-adenosyl-L-homocysteine + a methylated ribosomal protein L11 ⇌ S-adenosyl-L-methionine + a non-methylated ribosomal protein L11  (intracellular)
   Genes: MetaCyc_GH9O_4204_MONOMER

676. MNXR64212_i, EC 2.1.1.35
   H(+) + S-adenosyl-L-homocysteine + a tRNA containing 5-methyluridine54 ⇌ S-adenosyl-L-methionine + a tRNA uridine54  (intracellular)
   Genes: MetaCyc_GH9O_5104_MONOMER

677. MNXR57399_i, EC 2.1.1.189
   H(+) + 5-methyluracil747 in 23S rRNA + S-adenosyl-L-homocysteine ⇌ uracil747 in 23S rRNA + S-adenosyl-L-methionine  (intracellular)
   Genes: MetaCyc_GH9O_3669_MONOMER

678. MNXR49698_i, EC 2.1.1.-
   S-adenosyl-L-homocysteine + a methylated methyl acceptor ⇌ S-adenosyl-L-methionine + a demethylated methyl acceptor  (intracellular)

679. S-Adenosyl-L-methionine:unsaturated-phospholipid methyltransferase (cyclizing) (MNXR19362_i), EC 2.1.1.79
   H(+) + S-adenosyl-L-homocysteine + a phospholipid cyclopropane fatty acid ⇌ a phospholipid olefinic fatty acid + S-adenosyl-L-methionine  (intracellular)
   Genes: MetaCyc_GH9O_1894_MONOMER

680. MNXR19361_i, EC 2.1.1.77
   H(+) + S-adenosyl-L-homocysteine + a protein L-β-isoaspartate α-methyl ester ⇌ S-adenosyl-L-methionine + a [protein]-L-β-isoaspartate  (intracellular)
   Genes: MetaCyc_GH9O_3631_MONOMER

681. MNXR22215_i
   2 Fe(2+) + 2 dioxygen ⇌ 2 Fe(3+) + 2 superoxide  (intracellular)

682. MNXR62621_i
   H(+) + Fe(2+) + hydrogen peroxide ⇌ Fe(3+) + H2O + hydroxyl  (intracellular)

683. MNXR62372_i
   H(+) + 8-oxo-dGTP ⇌ dGTP(3-) + hydroxyl  (intracellular)

684. MNXR62371_i
   H(+) + 8-oxo-GTP ⇌ GTP + hydroxyl  (intracellular)

685. superoxide:superoxide oxidoreductase (MNXR4893_i), EC 1.15.1.1
   2 H(+) + 2 superoxide ⇌ hydrogen peroxide + dioxygen  (intracellular)
   Genes: MetaCyc_GH9O_1878_MONOMER or MetaCyc_GH9O_1888_MONOMER

686. R09996 (MNXR21517_i)
   dioxygen + dinitrogen ⇌ 2 nitric oxide  (intracellular)

687. MNXR20832_i, EC 1.14.13.1
   2 H(+) + NADH(2-) + 5-methylsalicylate + dioxygen ⇌ CO(2) + H2O + NAD(+) + 4-methylcatechol  (intracellular)
   Genes: MetaCyc_GH9O_839_MONOMER

688. MNXR63219_i
   H(+) + a 2(R)-hydroperoxy fatty acid ⇌ CO(2) + H2O + fatty aldehyde  (intracellular)

689. MNXR62608_i, EC 4.1.1.32
   CO(2) + phosphoenolpyruvate + IDP ⇌ ITP(3-) + oxaloacetate  (intracellular)
   Genes: MetaCyc_GH9O_4345_MONOMER or MetaCyc_GH9O_5094_MONOMER

690. MNXR20176_i, EC 6.3.4.15
   a biotinylated [BCCP monomer] + diphosphate(3-) + AMP ⇌ a [biotin-carboxyl-carrier protein monomer] + ATP + biotin  (intracellular)
   Genes: MetaCyc_GH9O_5115_MONOMER

691. MNXR63936_i, EC 1.-.-.-
   thioredoxin + biotinate sulfoxide ⇌ thioredoxin disulfide + H2O + biotin  (intracellular)
   Genes: MetaCyc_GH9O_4517_MONOMER

692. Biotin:apo-[propionyl-CoA:carbon-dioxide ligase (ADP-forming)] (MNXR20056_i), EC 6.3.4.10
   diphosphate(3-) + AMP + [propionyl-CoA:carbon-dioxide ligase (ADP-forming)] ⇌ apo-[propionyl-CoA:carbon-dioxide ligase (ADP-forming)] + ATP + biotin  (intracellular)
   Genes: MetaCyc_GH9O_5115_MONOMER

693. Biotin:apo[methylmalonyl-CoA:pyruvate carboxyltransferase] ligase (AMP-forming) (MNXR56456_i), EC 6.3.4.11, 6.3.4.9
   ATP + biotin + a calmodulin L-lysine ⇌ diphosphate(3-) + AMP + [3-methylcrotonoyl-CoA:carbon-dioxide ligase(ADP-forming)]  (intracellular)
   Genes: MetaCyc_GH9O_5115_MONOMER

694. MNXR20058_i, EC 6.3.4.9
   diphosphate(3-) + AMP + [methylmalonyl-CoA:pyruvate carboxytransferase] ⇌ a apo-[methylmalonyl-CoA:pyruvate carboxytransferase] + ATP + biotin  (intracellular)
   Genes: MetaCyc_GH9O_5115_MONOMER

695. Acid:CoA ligase (AMP-forming) (MNXR26520_i), EC 6.2.1.2
   diphosphate(3-) + AMP + acyl-CoA ⇌ CoA + ATP + fatty acid anion  (intracellular)
   Genes: MetaCyc_GH9O_1981_MONOMER

696. Acyl phosphate phosphohydrolase (MNXR6741_i), EC 3.6.1.7
   H(+) + fatty acid anion + phosphate ⇌ acyl monophosphate + H2O  (intracellular)
   Genes: MetaCyc_GH9O_2470_MONOMER

697. Acyl-CoA hydrolase (MNXR10704_i), EC 3.1.2.18, 3.1.2.19, 3.1.2.20
   H2O + acyl-CoA ⇌ H(+) + CoA + fatty acid anion  (intracellular)
   Genes: MetaCyc_GH9O_3103_MONOMER

698. MNXR63924_i, EC 2.4.1.-
   2 H(+) + diphosphate(3-) + AMP + glutamyl-queuosine at position 34 of a tRNAAsp ⇌ ATP + L-glutamate + queuosine at position 34 of a tRNAAsp  (intracellular)
   Genes: MetaCyc_GH9O_235_MONOMER

699. MNXR62071_i, EC 2.7.7.19
   ATP + messenger RNA ⇌ diphosphate(3-) + messenger RNA  (intracellular)
   Genes: MetaCyc_GH9O_234_MONOMER

700. 2,3-dihydroxybenzoate:L-serine ligase (MNXR20335_i), EC 6.3.2.14
   3 H(+) + 6 diphosphate(3-) + 6 AMP + enterobactin ⇌ 6 ATP + 3 2,3-dihydroxybenzoate + 3 L-serine  (intracellular)
   Genes: MetaCyc_GH9O_2960_MONOMER or MetaCyc_GH9O_2968_MONOMER

701. MNXR21418_i, EC 2.7.7.80
   a carboxy-adenylated small subunit of molybdopterin synthase + diphosphate(3-) ⇌ a small subunit of molybdopterin synthase + ATP  (intracellular)

702. MNXR63502_i, EC 2.7.7.75
   H(+) + ATP + molybdopterin(3-) ⇌ diphosphate(3-) + adenylyl-molybdopterin  (intracellular)
   Genes: MetaCyc_GH9O_8_MONOMER

703. adenylyl-molybdopterin:molybdate molybdate transferase (AMP-forming) (MNXR61222_i), EC 2.10.1.1
   H(+) + molybdic acid + adenylyl-molybdopterin ⇌ 3 H(+) + AMP + H2O + MoO2-molybdopterin cofactor  (intracellular)
   Genes: MetaCyc_GH9O_2648_MONOMER

704. MNXR64146_i, EC 6.2.1.-
   diphosphate(3-) + AMP + a (R)-2-hydroxy straight chain 2,3,4-saturated fatty acyl CoA ⇌ CoA + ATP + a (R)-2-hydroxy straight chain 2,3,4-saturated fatty acid  (intracellular)

705. MNXR61616_i, EC 2.7.7.61
   2 H(+) + a citrate lyase apo-[acyl-carrier protein] + 2'-(5''-triphosphoribosyl)-3'-dephospho-CoA ⇌ diphosphate(3-) + a citrate lyase holo-[acyl-carrier protein]  (intracellular)
   Genes: MetaCyc_GH9O_2933_MONOMER

706. MNXR63945_i, EC 3.1.7.2
   H(+) + diphosphate(3-) + GTP ⇌ H(+) + guanosine 3'-diphosphate 5'-triphosphate + H2O  (intracellular)
   Genes: MetaCyc_GH9O_4632_MONOMER

707. MNXR37323_i, EC 6.2.1.-
   diphosphate(3-) + AMP + OPC8-CoA ⇌ CoA + ATP + 3-oxo-2-(cis-2'-pentenyl)-cyclopentane-1-octanoate  (intracellular)

708. MNXR61474_i, EC 1.8.4.12
   thioredoxin + a protein-L-methionine-(R)-S-oxide ⇌ thioredoxin disulfide + H2O + L-methionine zwitterion  (intracellular)
   Genes: MetaCyc_GH9O_2051_MONOMER

709. Formyl-L-methionyl peptide amidohydrolase (MNXR7342_i), EC 3.5.1.88
   H2O + formyl-L-methionyl peptide ⇌ H(+) + formate + methionyl peptide  (intracellular)
   Genes: MetaCyc_GH9O_4238_MONOMER

710. 2,3-diaminopropanoate ammonia-lyase (adding water; pyruvate-forming) (MNXR1428_i), EC 4.3.1.15
   H(+) + 3-amino-L-alanine + H2O ⇌ 2 NH4(+) + pyruvate  (intracellular)
   Genes: MetaCyc_GH9O_2503_MONOMER

711. MNXR61446_i, EC 1.1.2.5
   2 H(+) + 2 a reduced cytochrome c-553 + pyruvate ⇌ 2 an oxidized cytochrome c-553 + (R)-lactate  (intracellular)
   Genes: MetaCyc_GH9O_850_MONOMER or MetaCyc_GH9O_1622_MONOMER

712. MNXR61613_i, EC 2.7.3.9
   pyruvate + 3'-phospho-L-histidine ⇌ a [protein]-L-histidine + phosphoenolpyruvate  (intracellular)
   Genes: MetaCyc_GH9O_520_MONOMER

713. 3-mercaptopyruvate:cyanide sulfurtransferase (MNXR3449_i), EC 2.8.1.2
   H(+) + pyruvate + isothiocyanic acid ⇌ H(+) + 3-mercaptopyruvate + hydrogen cyanide  (intracellular)
   Genes: MetaCyc_GH9O_403_MONOMER

714. MNXR22557_i
   pyruvate + hydroxylamine ⇌ H2O + pyruvate oxime  (intracellular)

715. MNXR61854_i, EC 4.1.3.3
   pyruvate + N-acetyl-alpha-D-mannosamine ⇌ N-acetylneuraminate  (intracellular)
   Genes: MetaCyc_GH9O_4153_MONOMER

716. MNXR63875_i, EC 6.4.1.2
   a biotinylated [BCCP dimer] + malonyl-CoA ⇌ a carboxylated-biotinylated [BCCP dimer] + acetyl-CoA(4-)  (intracellular)

717. MNXR22346_i, EC 3.1.2.-
   H2O + 3-[(3aS,4S,5R,7aS)-5-hydroxy-7a-methyl-1-oxo-octahydro-1H-inden-4-yl]-3-oxopropanoyl-CoA ⇌ H(+) + 3-[(3aS,4S,5R,7aS)-5-hydroxy-7a-methyl-1-oxo-octahydro-1H-indene-4-carboxylate + acetyl-CoA(4-)  (intracellular)

718. MNXR20332_i, EC 5.3.3.8
   a cis-3-enoyl-CoA ⇌ a trans-2-enoyl-CoA  (intracellular)
   Genes: MetaCyc_GH9O_4929_MONOMER

719. MNXR61807_i, EC 3.4.24.-, 3.4.24.55, 3.4.24.76, 3.4.24.77
   H2O + protein polypeptide chain ⇌ a peptide  (intracellular)
   Genes: MetaCyc_GH9O_568_MONOMER or MetaCyc_GH9O_887_MONOMER or MetaCyc_GH9O_1288_MONOMER or MetaCyc_GH9O_1526_MONOMER or MetaCyc_GH9O_2045_MONOMER or MetaCyc_GH9O_4075_MONOMER or MetaCyc_GH9O_4186_MONOMER

720. ATP:protein phosphotransferase (MNXR59119_i), EC 2.7.1.13, 2.7.11.1, 2.7.11.10, 2.7.11.11, 2.7.11.12, 2.7.11.13, 2.7.11.17, 2.7.11.21, 2.7.11.22, 2.7.11.24, 2.7.11.25, 2.7.11.30, 2.7.11.8, 2.7.11.9, 2.7.12.1, 2.7.12.2
   ATP + protein polypeptide chain ⇌ a phosphoprotein + ADP  (intracellular)
   Genes: MetaCyc_GH9O_4945_MONOMER

721. Phosphoprotein phosphohydrolase (MNXR59120_i), EC 3.1.3.16
   H2O + a phosphoprotein ⇌ protein polypeptide chain + phosphate  (intracellular)
   Genes: MetaCyc_GH9O_3607_MONOMER

722. L-Leucyl-tRNA:protein leucyltransferase (MNXR59540_i), EC 2.3.2.6
   Leu-tRNA(Leu) + protein polypeptide chain ⇌ L-leucyl-protein + polynucleotide  (intracellular)
   Genes: MetaCyc_GH9O_2564_MONOMER

723. MNXR61873_i, EC 3.1.1.29
   H2O + N-substituted aminoacyl-tRNA ⇌ an N-substituted amino acid + polynucleotide  (intracellular)
   Genes: MetaCyc_GH9O_1441_MONOMER

724. MNXR63853_i
   polynucleotide ⇌ tRNA containing 5,6-dihydrouridine  (intracellular)
   Genes: MetaCyc_GH9O_840_MONOMER or MetaCyc_GH9O_4208_MONOMER or MetaCyc_GH9O_5215_MONOMER

725. MNXR63856_i
   sn-glycerol 1-phosphate(2-) + a diacylglycerol prolipoprotein ⇌ a prolipoprotein + sn-glycerol 3-phosphate(2-)  (intracellular)
   Genes: MetaCyc_GH9O_3724_MONOMER

726. MNXR63889_i
   H(+) + ADP + 3-(3-sn-phosphatidyl)-sn-glycerol 1-phosphate ⇌ ATP + sn-glycerol 3-phosphate(2-)  (intracellular)
   Genes: MetaCyc_GH9O_881_MONOMER

727. UDP-N-acetylmuramoyl-L-alanyl-D-glutamyl-6-carboxy-L-lysyl-D-alanyl-D-alanine carboxypeptidase (MNXR60968_i), EC 3.4.17.8
   D-alanine zwitterion + UDP-N-acetylmuramoyl-L-alanyl-D-glutamyl-meso-2,6-diaminoheptanedioate-D-alanine(4-) ⇌ UDP-N-acetylmuramoyl-L-alanyl-D-glutamyl-6-carboxy-L-lysyl-D-alanyl-D-alanine + H2O  (intracellular)
   Genes: MetaCyc_GH9O_1039_MONOMER or MetaCyc_GH9O_4106_MONOMER

728. MNXR62278_i, EC 3.4.16.4
   H(+) + a peptidoglycan with D,D cross-link (S. aureus) + 4 D-alanine zwitterion + Undecaprenyl diphosphate ⇌ 2 a peptidoglycan dimer (S. aureus) + 3 H2O  (intracellular)
   Genes: MetaCyc_GH9O_1039_MONOMER or MetaCyc_GH9O_4106_MONOMER

729. MNXR62348_i, EC 3.4.16.4
   a peptidoglycan dimer (meso-diaminopimelate containing) + 2 H2O ⇌ a peptidoglycan with D,D cross-links (meso-diaminopimelate containing) + 2 D-alanine zwitterion + Undecaprenyl diphosphate  (intracellular)
   Genes: MetaCyc_GH9O_1039_MONOMER or MetaCyc_GH9O_4106_MONOMER

730. MNXR62358_i, EC 3.4.16.4
   H(+) + a peptidoglycan with D,D cross-link (E. faecium) + 4 D-alanine zwitterion + Undecaprenyl diphosphate ⇌ 2 a peptidoglycan dimer (E. faeciums) + 3 H2O  (intracellular)
   Genes: MetaCyc_GH9O_1039_MONOMER or MetaCyc_GH9O_4106_MONOMER

731. MNXR19851_i, EC 3.4.16.4
   D-alanine zwitterion + a N-acetylglucosamine--N-acetylmuramyl-(tetrapeptide) pyrophosphoryl-undecaprenol ⇌ a lipid II + H2O  (intracellular)
   Genes: MetaCyc_GH9O_1039_MONOMER or MetaCyc_GH9O_4106_MONOMER